Vitamin B6 metabolism in Tetrapisispora blattae (strain ATCC 34711 / CBS 6284 / DSM 70876 / NBRC 10599 / NRRL Y-10934 / UCD 77-7)
Subsystem of Path2Models BMID000000142127, a genome-scale metabolic model of Tetrapisispora blattae (strain ATCC 34711 / CBS 6284 / DSM 70876 / NBRC 10599 / NRRL Y-10934 / UCD 77-7). It holds 13 reactions and 5 genes.
The model assigns no subsystems; reactions are grouped by the KEGG pathway of their KEGG reaction, so a group may be only a fragment of its pathway. Arrows are two-way because the pipeline did not curate directions.

- H2O + pyridoxamine 5'-phosphate(1-) + dioxygen <-> NH4(+) + pyridoxal 5'-phosphate + hydrogen peroxide in the intracellular. Pyridoxamine-5'-phosphate:oxygen oxidoreductase (deaminating) (EC 1.4.3.5), encoded by PDX3. KEGG R00277.
- H2O + dioxygen + pyridoxaminium(1+) <-> NH4(+) + hydrogen peroxide + pyridoxal in the intracellular. Pyridoxamine:oxygen oxidoreductase (deaminating) (EC 1.4.3.5), encoded by PDX3. KEGG R01710.
- H(+) + pyridoxal 5'-phosphate + ADP <-> ATP + pyridoxal in the intracellular. ATP:pyridoxal 5'-phosphotransferase (EC 2.7.1.35), encoded by BUD16 or BUD17. KEGG R00174.
- dioxygen + pyridoxine <-> hydrogen peroxide + pyridoxal in the intracellular. Pyridoxine:oxygen oxidoreductase (deaminating) (EC 1.1.3.12, 1.4.3.5), encoded by PDX3. KEGG R01711.
- H(+) + pyridoxal + NADPH <-> pyridoxine + NADP(+) in the intracellular. Pyridoxine:NADP+ 4-oxidoreductase (EC 1.1.1.65), encoded by PDX3. KEGG R01708.
- H(+) + pyridoxine 5'-phosphate(2-) + ADP <-> ATP + pyridoxine in the intracellular. ATP:pyridoxine 5'-phosphotransferase (EC 2.7.1.-, 2.7.1.35), encoded by BUD16 or BUD17. KEGG R01909.
- H2O + pyridoxine 5'-phosphate(2-) <-> pyridoxine + phosphate in the intracellular. pyridoxine-5'-phosphate phosphohydrolase (EC 3.1.3.74), encoded by BUD16 or BUD17. KEGG R01911.
- pyridoxal + phosphate <-> pyridoxal 5'-phosphate + H2O in the intracellular. pyridoxal-5'-phosphate phosphohydrolase (EC 3.1.3.74), encoded by BUD16 or BUD17. KEGG R00173.
- dioxygen + pyridoxine 5'-phosphate(2-) <-> pyridoxal 5'-phosphate + hydrogen peroxide in the intracellular. Pyridoxine 5-phosphate:oxygen oxidoreductase (EC 1.4.3.5), encoded by PDX3. KEGG R00278.
- H(+) + pyridoxamine 5'-phosphate(1-) + ADP <-> ATP + pyridoxaminium(1+) in the intracellular. ATP:pyridoxal 5'-phosphotransferase (EC 2.7.1.35), encoded by BUD16 or BUD17. KEGG R02493.
- H2O + pyridoxamine 5'-phosphate(1-) <-> pyridoxaminium(1+) + phosphate in the intracellular. pyridoxamine-5'-phosphate phosphohydrolase (EC 3.1.3.74), encoded by BUD16 or BUD17. KEGG R02494.
- H2O + 4-(phosphonooxy)-L-threonine <-> 4-hydroxy-L-threonine + phosphate in the intracellular. O-Phospho-4-hydroxy-L-threonine phospho-lyase (adding water) (EC 4.2.3.1), encoded by THR4. KEGG R05086.
- 2-oxoglutarate + 4-(phosphonooxy)-L-threonine <-> (R)-3-hydroxy-2-oxo-4-(phosphonatoooxy)butanoate + L-glutamate in the intracellular. O-Phospho-4-hydroxy-L-threonine:2-oxoglutarate aminotransferase (EC 2.6.1.52), encoded by SER1. KEGG R05085.